One subsystem of AGORA2 Escherichia coli cloneA i1, a genome-scale metabolic model of Escherichia coli cloneA i1, version 2.01: 38 reactions and 74 genes.

reaction | equation | compartment | EC | gene rule | PMID
6-phospho-beta-glucosidase | H2O + Salicin 6-phosphate → 2-(Hydroxymethyl)phenol + D-Glucose 6-phosphate | cytosol | 3.2.1.86 | WP_000078763.1 or WP_001350137.1 or WP_000012592.1 or WP_000643257.1 or I01_RS07575 or WP_000110376.1 or I01_RS03335 or I01_RS14165 | -
alpha-D-Glucose 6-phosphate ketol-isomerase | D-Glucose 6-phosphate ⇌ beta-D-glucose 6-phosphate | cytosol | 5.3.1.9 | WP_000789981.1 or I01_RS01890 | -
beta-D-Glucose 6-phosphate ketol-isomerase | beta-D-glucose 6-phosphate ⇌ D-Fructose 6-phosphate | cytosol | 5.3.1.9 | WP_000789981.1 or I01_RS01890 | -
Phosphofructokinase | ATP + D-Fructose 6-phosphate → ADP + D-Fructose 1,6-bisphosphate + H+ | cytosol | 2.7.1.11 | 993513.3.1681_23.peg or 993513.3.4168_22.peg | -
Fructose-Bisphosphate Aldolase | D-Fructose 1,6-bisphosphate ⇌ Dihydroxyacetone phosphate + Glyceraldehyde 3-phosphate | cytosol | 4.1.2.13 | 993513.3.2167_4.peg or 993513.3.3017_5.peg or 993513.3.3700_5.peg | -
Triose-Phosphate Isomerase | Dihydroxyacetone phosphate ⇌ Glyceraldehyde 3-phosphate | cytosol | 5.3.1.1 | 993513.3.4171_45.peg | -
Glyceraldehyde-3-Phosphate Dehydrogenase | Glyceraldehyde 3-phosphate + NAD+ + phosphate ⇌ 3-Phospho-D-glyceroyl phosphate + H+ + NADH | cytosol | 1.2.1.12, 1.2.1.59 | 993513.3.1417_11.peg | -
Acylphosphatase | 3-Phospho-D-glyceroyl phosphate + H2O → 3-Phospho-D-glycerate + H+ + phosphate | cytosol | 3.6.1.7 | I01_RS16635 | -
Phosphoglycerate Kinase | 3-Phospho-D-glycerate + ATP ⇌ 3-Phospho-D-glyceroyl phosphate + ADP | cytosol | 2.7.2.3 | 993513.3.3018_30.peg | -
Diphosphoglyceromutase | 3-Phospho-D-glyceroyl phosphate ⇌ 2,3-bisphosphonato-D-glycerate(5-) + H+ | cytosol | 5.4.2.4 | I01_RS11655 | -
Phosphoglycerate Mutase | D-Glycerate 2-phosphate ⇌ 3-Phospho-D-glycerate | cytosol | 5.4.2.1, 5.4.2.11, 5.4.2.12 | 993513.3.4748_33.peg or 993513.3.718_33.peg | -
Fructose-Bisphosphatase | D-Fructose 1,6-bisphosphate + H2O → D-Fructose 6-phosphate + phosphate | cytosol | 3.1.3.11 | 993513.3.4177_10.peg or 993513.3.4575_8.peg | -
Glucose-6-Phosphate Isomerase | D-Glucose 6-phosphate ⇌ D-Fructose 6-phosphate | cytosol | 5.3.1.9 | 993513.3.4288_27.peg | -
phosphoglucomutase | beta D-Glucose 1-phosphate ⇌ beta-D-glucose 6-phosphate | cytosol | 5.4.2.2 | (WP_000775761.1 or I01_RS14850) or (I01_RS14850 or WP_000775761.1) | -
Phosphoglucomutase | D-Glucose 1-phosphate ⇌ D-Glucose 6-phosphate | cytosol | 5.4.2.2, 5.4.2.5, 5.4.2.8 | (WP_001295873.1 or I01_RS17855) or (WP_000775761.1 or I01_RS14850) | -
Salicin 6 phosphate glucohydrolase | H2O + Salicin 6-phosphate → 2-(Hydroxymethyl)phenol + beta-D-glucose 6-phosphate | cytosol | 3.2.1.86 | I01_RS08490 or (WP_001350137.1 or WP_000078763.1 or WP_000012592.1 or I01_RS03335 or WP_000110376.1 or WP_000643257.1 or I01_RS07575 or I01_RS14165) or (WP_000012592.1 or WP_000078763.1 or WP_001350137.1 or I01_RS14165 or I01_RS03335 or WP_000643257.1 or I01_RS07575 or WP_000110376.1) | -
Arbutin 6-phosphate glucohydrolase | Arbutin 6-phosphate + H2O → D-Glucose 6-phosphate + Hydroquinone | cytosol | 3.2.1.86 | WP_000012592.1 or WP_001350137.1 or WP_000078763.1 or I01_RS14165 or I01_RS03335 or I01_RS07575 or WP_000643257.1 or WP_000110376.1 | -
Arbutin 6-phosphate glucohydrolase | Arbutin 6-phosphate + H2O → beta-D-glucose 6-phosphate + Hydroquinone | cytosol | 3.2.1.86 | I01_RS08490 or (WP_000110376.1 or I01_RS07575 or WP_000643257.1 or I01_RS03335 or I01_RS14165 or WP_000078763.1 or WP_001350137.1 or WP_000012592.1) or (WP_000078763.1 or WP_001350137.1 or WP_000012592.1 or I01_RS03335 or I01_RS07575 or WP_000643257.1 or WP_000110376.1 or I01_RS14165) | -
alpha-D-Hexose 1-phosphate 1,6-phosphomutase | alpha-D-Hexose 1-phosphate ⇌ alpha-D-Hexose 6-phosphate | cytosol | - | I01_RS14850 or WP_000775761.1 | -
alcohol dehydrogenase (ethanol) | Ethanol + NAD+ ⇌ Acetaldehyde + H+ + NADH | cytosol | 1.1.1.1, 1.1.1.71 | (I01_RS19280 or I01_RS02595 or I01_RS25945 or I01_RS03970 or I01_RS15380 or I01_RS00580 or WP_000135344.1 or WP_000737376.1 or WP_000645197.1 or I01_RS17920 or WP_000234743.1 or I01_RS14355) or (I01_RS17920 or I01_RS14355 or WP_000234743.1 or WP_000645197.1 or WP_000135344.1 or WP_000737376.1 or I01_RS15380 or I01_RS03970 or I01_RS00580 or I01_RS25945 or I01_RS02595 or I01_RS19280) | -
Aldehyde Dehydrogenase (Acetaldehyde, NAD) | Acetaldehyde + H2O + NAD+ → Acetate + 2 H+ + NADH | cytosol | 1.2.1.3, 1.2.1.5 | WP_000115979.1 or WP_000153502.1 or WP_000183977.1 or WP_000997840.1 or WP_001075687.1 | -
Acetyl Coenzyme A Synthetase | Acetate + ATP + CoA → Acetyl-CoA + AMP + Diphosphate | cytosol | 6.2.1.1 | WP_000078225.1 or I01_RS01615 | -
pyruvate dehydrogenase (dihydrolipoamide) reversible | S-Acetyldihydrolipoamide + CoA ⇌ Acetyl-CoA + dihydrolipoamide | cytosol | 2.3.1.12 | I01_RS20245 | -
pyruvate dehydrogenase (dihydrolipoamide dehydrogenase) | dihydrolipoamide + NAD+ → H+ + lipoamide + NADH | cytosol | 1.8.1.4 | I01_RS20240 or I01_RS01725 or I01_RS20240 or I01_RS19410 | -
6-phospho-beta-glucosidase | 6-Phospho-beta-D-glucosyl-(1,4)-D-glucose + H2O → D-Glucose 6-phosphate + D-glucose | cytosol | 3.2.1.86 | (I01_RS07575 or WP_000643257.1 or WP_000110376.1 or I01_RS03335 or I01_RS14165 or WP_001350137.1 or WP_000078763.1 or WP_000012592.1) or (I01_RS14165 or WP_000643257.1 or I01_RS07575 or WP_000110376.1 or I01_RS03335 or WP_000012592.1 or WP_001350137.1 or WP_000078763.1) | -
aldose 1-epimerase (glucose), reversible | beta D-glucose ⇌ D-glucose | cytosol | 5.1.3.3 | (I01_RS17645 or I01_RS02580) or I01_RS17630 | -
Hexokinase (D-Glucose:ATP) | ATP + D-glucose → ADP + D-Glucose 6-phosphate + H+ | cytosol | 2.7.1.1, 2.7.1.2 | WP_000170355.1 or I01_RS09750 | -
Enolase | D-Glycerate 2-phosphate ⇌ H2O + Phosphoenolpyruvate | cytosol | 4.2.1.11 | 993513.3.2851_3.peg | -
Pyruvate Kinase | ADP + H+ + Phosphoenolpyruvate → ATP + Pyruvate | cytosol | 2.7.1.40 | 993513.3.1633_36.peg or 993513.3.1819_36.peg | -
L-Lactate Dehydrogenase | L-lactate + NAD+ ⇌ H+ + NADH + Pyruvate | cytosol | 1.1.1.27 | I01_RS03905 or I01_RS03905 | -
phosphoenolpyruvate synthase | ATP + H2O + Pyruvate → AMP + 2 H+ + Phosphoenolpyruvate + phosphate | cytosol | 2.7.9.2 | I01_RS13495 or WP_000069409.1 | -
fructose-1-phosphate kinase | ATP + D-Fructose 1-phosphate → ADP + D-Fructose 1,6-bisphosphate + H+ | cytosol | 2.7.1.56 | (unknown gene and (I01_RS10915 or WP_000091263.1)) or (WP_000053414.1 or I01_RS17640) | -
Glucose-1-phosphatase, irreversible | D-Glucose 1-phosphate + H2O → D-glucose + phosphate | cytosol | - | I01_RS16530 | -
glucose-1-phosphate adenylyltransferase | ATP + D-Glucose 1-phosphate + H+ → ADP alpha-D-glucoside(2-) + Diphosphate | cytosol | 2.7.7.27 | (I01_RS04775 or WP_000253971.1) and unknown gene | -
ATPD-glucose 6-phosphotransferase | ATP + beta D-glucose → ADP + beta-D-glucose 6-phosphate + H+ | cytosol | 2.7.1.1 | I01_RS09750 or WP_000170355.1 | -
3-Phospho-D-erythronate hydro-lyase | 3-Phospho-D-erythronate ⇌ H2O + Phosphoenol-4-deoxy-3-tetrulosonate | cytosol | - | WP_001255587.1 or I01_RS10485 | -
Phosphofructokinase | ATP + D-Tagatose 6-phosphate → ADP + H+ + D-Tagatose 1,6-biphosphate | cytosol | 2.7.1.11 | (unknown gene and (WP_000091263.1 or I01_RS10915)) or I01_RS02420 or (WP_000053414.1 or I01_RS17640) | -
D-Glyceraldehyde:NAD+ Oxidoreductase Ec:1.2.1.3 | D-Glyceraldehyde + H2O + NAD+ ⇌ D-glycerate + 2 H+ + NADH | cytosol | 1.2.1.3 | WP_000153502.1 or WP_000115979.1 or WP_000997840.1 or WP_001075687.1 or WP_000183977.1 | -

Subsystem: Glycolysis/gluconeogenesis